Viral life cycle - HIV-1 - Haloarcula hispanica ATCC 33960
KEGG pathway hhi03250
Organism: Haloarcula hispanica ATCC 33960 (Prokaryotes > Archaea > Methanobacteriota > Haloarcula)
Genes are placed on KEGG's reference pathway by orthology. The organism may not use every step.
Class: Genetic Information Processing > Information processing in viruses

## Genes
  ppiB (HAH_0541): peptidyl-prolyl cis-trans isomerase [K03767; EC 5.2.1.8]
  rpoE'' (HAH_0109): DNA-directed RNA polymerase subunit E'' [K15171]
  nusG (HAH_1348): transcription antitermination protein NusG [K15172]
